AGORA2 Staphylococcus aureus M0374, a genome-scale metabolic model of Staphylococcus aureus M0374: subsystems with one or two reactions

1. Salicylate hydroxylase (EC 1.14.13.1)
   1-Hydroxy-2-naphthoate + 2 H+ + NADH + O2 -> 1,2-Naphthalenediol + CO2 + H2O + NAD+  (cytosol)
   Genes: UI3_RS11340
2. salicylate,NADH:oxygen oxidoreductase (1-hydroxylating, decarboxylating), EC 1.14.13.1
   H+ + NADH + O2 + Salicylic acid, o-Hydroxybenzoic acid -> Catechol + CO2 + H2O + NAD+  (cytosol)
   Genes: UI3_RS11340
Subsystem: Polycyclic aromatic hydrocarbon degradation

1. 4-oxalocrotonate tautomerase, EC 5.3.2.6
   2-Hydroxymuconate <-> 4-Oxalocrotonate  (cytosol)
   Genes: UI3_RS06330
Subsystem: Benzoate degradation

1. 4-Hydroxy-L-threonine synthase, EC 4.2.3.1
   H2O + O-Phospho-4-hydroxy-L-threonine -> 4-Hydroxy-L-threonine + phosphate  (cytosol)
   Genes: UI3_RS06170
2. Pyridoxine biosynthesis glutamine amidotransferase, EC 2.4.2.-
   Glyceraldehyde 3-phosphate + L-glutamine + D-ribulose 5-phosphate(2-) -> L-glutamate + 3 H2O + H+ + phosphate + Pyridoxal 5-phosphate  (cytosol)
   Genes: UI3_RS15785 or UI3_RS15780
Subsystem: Vitamin B6 metabolism

1. 4-Nitrophenyl phosphate phosphohydrolase, EC 3.1.3.1, 3.1.3.2, 3.1.3.41
   4-nitrophenyl phosphate(2-) + H2O -> H+ + phosphate + 4-Hydroxynitrobenzene, p-Nitrophenol  (cytosol)
   Genes: UI3_RS12920
2. Acylamide aminohydrolase, EC 3.5.1.4
   Benzamide + H2O -> benzoate + Ammonium  (cytosol)
   Genes: UI3_RS09990
Subsystem: Aminobenzoate degradation

1. D-arabino-3-Hexulose 6-phosphate formaldehyde-lyase, EC 4.1.2.43
   formaldehyde + D-ribulose 5-phosphate(2-) <-> D-arabino-6-Phospho-hex-3-ulose  (cytosol)
   Genes: UI3_RS16035
2. 6-phospho-3-hexuloisomerase, EC 5.3.1.27
   D-arabino-6-Phospho-hex-3-ulose <-> D-Fructose 6-phosphate  (cytosol)
   Genes: UI3_RS16040
Subsystem: Methane metabolism

1. Cytochrome Cbb3 oxidase (Ubiquinol), EC 1.10.3.10
   4 H+ [cytosol] + 0.5 O2 [cytosol] + Ubiquinol-8 [cytosol] -> H2O [cytosol] + 4 H+ [extracellular space] + Ubiquinone-8 [cytosol]
   Genes: 1158527.3.142_10.peg or 1158527.3.143_9.peg or 1158527.3.144_11.peg or 1158527.3.145_12.peg
2. Inorganic Diphosphatase, EC 3.6.1.1
   H2O + Diphosphate -> H+ + 2 phosphate  (cytosol)
   Genes: UI3_RS09530
Subsystem: Oxidative phosphorylation

1. glutamyl-tRNA reductase, EC 1.2.1.70
   L-Glutamyl-tRNA(Glu) + H+ + NADPH -> L-Glutamate 1-semialdehyde + NADP+ + tRNA (Glu)  (cytosol)
   Genes: UI3_RS07815
2. Glutamyl-tRNA synthetase, EC 6.1.1.17
   ATP + L-glutamate + tRNA (Glu) -> AMP + L-Glutamyl-tRNA(Glu) + Diphosphate  (cytosol)
   Genes: UI3_RS15825
Subsystem: tRNA Charging

1. Carboxylic Acid Dissociation, EC 4.2.1.1
   CO2 + H2O <-> H+ + Bicarbonate  (cytosol)
Subsystem: Miscellaneous

1. Cystathionine Gamma-Lyase, EC 4.4.1.1
   H2O + selenomethionine <-> 2-Oxobutanoate + Methaneselenol + Ammonium  (cytosol)
   Genes: 1158527.3.2271.peg
Subsystem: Selenoamino acid metabolism

1. isochorismatase, EC 3.3.2.1
   H2O + Isochorismate -> 2,3-Dihydro-2,3-dihydroxybenzoate + Pyruvate  (cytosol)
   Genes: UI3_RS13010
Subsystem: Biosynthesis of siderophore group nonribosomal peptides

1. nitric oxide dioxygenase, EC 1.14.12.17
   NADH + 2 Nitric oxide + 2 O2 -> H+ + NAD+ + 2 Nitrate  (cytosol)
   Genes: 1158527.3.2075_88.peg
2. nitric oxide dioxygenase, EC 1.14.12.17
   NADPH + 2 Nitric oxide + 2 O2 -> H+ + NADP+ + 2 Nitrate  (cytosol)
   Genes: 1158527.3.2075_88.peg
Subsystem: Nitrogen metabolism

1. RE1944, EC 2.3.1.65
   ATP + Lipoate <-> lipoyl-AMP(1-) + Diphosphate  (cytosol)
   Genes: UI3_RS04675 or UI3_RS14905
Subsystem: Lipoate metabolism

1. sulfite reductase (NADPH2), EC 1.8.1.2
   5 H+ + 3 NADPH + Sulfite -> 3 H2O + Hydrogen sulfide + 3 NADP+  (cytosol)
   Genes: 1158527.3.1752_15.peg
2. Thioredoxin reductase (EC 1.8.1.9)
   H+ + NADPH + Oxidized thioredoxin <-> NADP+ + Reduced thioredoxin  (cytosol)
   Genes: UI3_RS06885 or UI3_RS16980 or UI3_RS11675
Subsystem: Sulfur metabolism

1. Peptide-methionine thioredoxin-disulfide S-oxidoreductase
   H2O + Peptide-L-methionine + Oxidized thioredoxin <-> Peptide-L-methionine (R)-S-oxide + Reduced thioredoxin  (cytosol)
   Genes: UI3_RS06625
Subsystem: Others